m9-EX_glc__D_e:10.0Context_Model (extrevaro/e-merlin): genome-scale metabolic model of Escherichia coli str. K-12 substr. MG1655
File m9-EX_glc__D_e:10.0Context_Model.xml in the GitHub repository extrevaro/e-merlin.

The model has 1370 reactions, 1805 metabolites and 929 genes. Metabolites by compartment: cytosol 1039, periplasm 442, extracellular space 324.
The model file names no subsystems; reactions are grouped by the subsystem or pathway that their identifiers have in BiGG, VMH, KEGG or MetaCyc, so a group may be only a fragment of its pathway.

Subsystems (reactions, genes):
- Transport, Outer Membrane Porin: 270, 7
- Cofactor and Prosthetic Group Biosynthesis: 166, 150
- Transport, Inner Membrane: 157, 141
- Cell Envelope Biosynthesis: 85, 41
- Nucleotide Salvage Pathway: 77, 43
- Alternate Carbon Metabolism: 77, 87
- Glycerophospholipid metabolism: 70, 16
- Inorganic Ion Transport and Metabolism: 55, 56
- Lipopolysaccharide Biosynthesis / Recycling: 54, 44
- Oxidative Phosphorylation: 34, 84
- Exchange and demand reactions: 26, 0
- Arginine and proline metabolism: 25, 27
- Transport, Outer Membrane: 24, 19
- Purine and Pyrimidine Biosynthesis: 22, 20
- Membrane Lipid Metabolism: 21, 15
- Tyrosine, Tryptophan, and Phenylalanine Metabolism: 19, 23
- Threonine and Lysine Metabolism: 16, 17
- Glycolysis / Gluconeogenesis: 16, 25
- Valine, leucine, and isoleucine metabolism: 15, 14
- Pentose phosphate pathway: 12, 15
- Murein Biosynthesis: 12, 10
- Methionine Metabolism: 10, 13
- Cysteine Metabolism: 10, 22
- Nitrogen metabolism: 10, 16
- Histidine metabolism: 10, 9
- Citric Acid Cycle: 9, 13
- Alanine and Aspartate Metabolism: 9, 12
- Pyruvate metabolism: 7, 19
- Murein Recycling: 7, 10
- Folate Metabolism: 7, 8
- Glycine and Serine Metabolism: 7, 10
- Methylglyoxal Metabolism: 5, 3
- Intracellular demand: 4, 0
- tRNA charging: 4, 5
- Biomass and maintenance functions: 3, 2
- Glutamate metabolism: 3, 4
- Anaplerotic Reactions: 3, 4
- ROS Detoxification: 2, 4
- Glyoxylate Metabolism: 2, 2
- Sulfite metabolism: 1, 1
- Iron uptake and metabolism: 1, 3
- Butanoate metabolism: 1, 2
- Reactions with no subsystem: 1, 4
- Cofactor and Prosthetic Group Metabolism: 1, 4

Biomass reaction E. coli biomass objective function (iJO1366) - WT - with 53.95 GAM estimate: 0.000223 10-Formyltetrahydrofolate [cytosol] + 0.000223 5-Methyltetrahydrofolate [cytosol] + 0.000279 Acetyl-CoA [cytosol] + 0.000223 2-Demethylmenaquinol 8 [cytosol] + 2.5e-05 [2Fe-2S] iron-sulfur cluster [cytosol] + 0.000223 Adenosylcobalamin [cytosol] + 0.000248 [4Fe-4S] iron-sulfur cluster [cytosol] + 0.499149 L-Alanine [cytosol] + 0.000223 S-Adenosyl-L-methionine [cytosol] + 0.28742 L-Arginine [cytosol] + 0.000223 Flavin adenine dinucleotide oxidized [cytosol] + 0.234232 L-Asparagine [cytosol] + 0.129799 CTP C9H12N3O14P3 [cytosol] + 0.000674 Copper [cytosol] + 0.234232 L-Aspartate [cytosol] + 0.006388 Fe2+ [cytosol] + 0.007428 Iron (Fe3+) [cytosol] + 0.088988 L-Cysteine [cytosol] + 54.12 ATP C10H12N5O13P3 [cytosol] + 0.024805 DATP C10H12N5O12P3 [cytosol] + 0.000116 Bis-molybdopterin guanine dinucleotide [cytosol] + 2e-06 Biotin [cytosol] + 0.025612 DCTP C9H12N3O13P3 [cytosol] + 0.004952 Calcium [cytosol] + 0.025612 DGTP C10H12N5O13P3 [cytosol] + 0.000223 Chorismate [cytosol] + 0.004952 Chloride [cytosol] + 0.000168 Coenzyme A [cytosol] + 2.4e-05 Co2+ [cytosol] + 0.255712 L-Glutamine [cytosol] + 0.255712 L-Glutamate [cytosol] + 0.024805 DTTP C10H13N2O14P3 [cytosol] + 0.595297 Glycine [cytosol] + 0.154187 Glycogen C6H10O5 [cytosol] + 0.000223 Enterochelin [cytosol] + 0.437778 L-Leucine [cytosol] + 3e-06 Lipoate (protein bound) [cytosol] + 0.333448 L-Lysine [cytosol] + 0.000223 Reduced glutathione [cytosol] + 0.209121 GTP C10H12N5O14P3 [cytosol] + 3.1e-05 Malonyl CoA C24H33N7O19P3S [cytosol] + 48.7529 H2O [cytosol] + 0.149336 L-Methionine [cytosol] + 0.000223 Heme O C49H56FeN4O5 [cytosol] + 0.008253 Magnesium [cytosol] + 0.000223 5,10-Methylenetetrahydrofolate [cytosol] + 0.092056 L-Histidine [cytosol] + 0.000658 Manganese [cytosol] + 0.012366 Phosphatidylethanolamine (dihexadecanoyl, n-C16:0) [cytosol] + 0.009618 Phosphatidylethanolamine (dihexadec-9enoyl, n-C16:1) [cytosol] + 7e-06 Molybdate [cytosol] + 0.004957 Phosphatidylethanolamine (dioctadec-11-enoyl, n-C18:1) [cytosol] + 7e-06 Molybdopterin cytosine dinucleotide [cytosol] + 7e-06 Molybdopterin guanine dinucleotide [cytosol] + 0.000223 Menaquinol 8 [cytosol] + 0.005707 Phosphatidylglycerol (dihexadecanoyl, n-C16:0) [cytosol] + 0.004439 Phosphatidylglycerol (dihexadec-9-enoyl, n-C16:1) [cytosol] + 0.002288 Phosphatidylglycerol (dioctadec-11-enoyl, n-C18:1) [cytosol] + 0.001787 Nicotinamide adenine dinucleotide [cytosol] + 4.5e-05 Nicotinamide adenine dinucleotide - reduced [cytosol] + 0.180021 L-Phenylalanine [cytosol] + 0.000112 Nicotinamide adenine dinucleotide phosphate [cytosol] + 0.000335 Nicotinamide adenine dinucleotide phosphate - reduced [cytosol] + 0.000223 Protoheme C34H30FeN4O4 [cytosol] + 0.012379 Ammonium [cytosol] + 0.282306 L-Isoleucine [cytosol] + 0.000307 Nickel [cytosol] + 0.214798 L-Proline [cytosol] + 0.18569 Potassium [cytosol] + 0.03327 Putrescine [cytosol] + 0.000223 Pyridoxal 5'-phosphate [cytosol] + 0.000223 Ubiquinol-8 [cytosol] + 0.140101 UTP C9H11N2O15P3 [cytosol] + 0.000223 5,6,7,8-Tetrahydrofolate [cytosol] + 0.411184 L-Valine [cytosol] + 0.000223 Thiamine diphosphate [cytosol] + 0.246506 L-Threonine [cytosol] + 0.000223 Riboflavin C17H20N4O6 [cytosol] + 0.000324 Zinc [cytosol] + 0.209684 L-Serine [cytosol] + 0.000223 Siroheme C42H36FeN4O16 [cytosol] + 0.004126 Sulfate [cytosol] + 0.006744 Spermidine [cytosol] + 0.055234 L-Tryptophan [cytosol] + 9.8e-05 Succinyl-CoA [cytosol] + 0.133993 L-Tyrosine [cytosol] + 5.5e-05 Undecaprenyl diphosphate [cytosol] + 0.008151 Core oligosaccharide lipid A [extracellular space] + 0.002944 Cardiolipin (tetrahexadecanoyl, n-C16:0) [periplasm] + 0.00229 Cardiolipin (tetrahexadec-9-enoyl, n-C16:1) [periplasm] + 0.00118 Cardiolipin (tetraoctadec-11-enoyl, n-C18:1) [periplasm] + 0.005381 Two linked disacharide tetrapeptide murein units (uncrosslinked, middle of chain) [periplasm] + 0.005448 Two disacharide linked murein units, tetrapeptide corsslinked tetrapeptide (A2pm->D-ala) (middle of chain) [periplasm] + 0.000673 Three disacharide linked murein units (tetrapeptide crosslinked tetrapeptide (A2pm->D-ala) & tetrapeptide corsslinked tetrapeptide (A2pm->D-ala)) (middle of chain) [periplasm] + 0.031798 Phosphatidylethanolamine (dihexadecanoyl, n-C16:0) [periplasm] + 0.024732 Phosphatidylethanolamine (dihexadec-9enoyl, n-C16:1) [periplasm] + 0.012747 Phosphatidylethanolamine (dioctadec-11-enoyl, n-C18:1) [periplasm] + 0.004892 Phosphatidylglycerol (dihexadecanoyl, n-C16:0) [periplasm] + 0.003805 Phosphatidylglycerol (dihexadec-9-enoyl, n-C16:1) [periplasm] + 0.001961 Phosphatidylglycerol (dioctadec-11-enoyl, n-C18:1) [periplasm] + 0.001345 Two linked disacharide tripeptide murein units (uncrosslinked, middle of chain) [periplasm] + 0.000605 Two disacharide linked murein units, tripeptide crosslinked tetrapeptide (A2pm->D-ala) (middle of chain) [periplasm] => 53.95 ADP C10H12N5O10P2 [cytosol] + 53.95 H+ [cytosol] + 53.9459 Phosphate [cytosol] + 0.749831 Diphosphate [cytosol]